Staphylococcus_aureus_subsp._aureus_N315_SEED_model (yw595/SEED): Pyruvate metabolism II: acetyl-CoA, acetogenesis from pyruvate
Organism: Staphylococcus aureus subsp. aureus N315
6 reactions and 10 genes.

- Acetyl-CoA + Dihydrolipoamide <=> CoA + S-Acetyldihydrolipoamide in the cytosol. acetyl-CoA:enzyme N6-(dihydrolipoyl)lysine S-acetyltransferase (EC 2.3.1.12), encoded by peg.975.
- Lipoamide + 2-Hydroxyethyl-ThPP <=> TPP + S-Acetyldihydrolipoamide in the cytosol. 2-(alpha-Hydroxyethyl)thiamine diphosphate:lipoamide (EC 1.2.4.1), encoded by peg.973 and peg.974.
- Pyruvate + TPP + H+ => CO2 + 2-Hydroxyethyl-ThPP in the cytosol. pyruvate:thiamin diphosphate acetaldehydetransferase (EC 1.2.4.1), encoded by (peg.186) or (peg.1924 and peg.1925) or (peg.2082) or (peg.973 and peg.974).
- TPP + Acetaldehyde <=> 2-Hydroxyethyl-ThPP in the cytosol. rxn00544 (EC 4.1.1.1), encoded by peg.186.
- H2O + NAD + Acetaldehyde => NADH + Acetate + 2 H+ in the cytosol. Acetaldehyde:NAD+ oxidoreductase (EC 1.2.1.5), encoded by (peg.1789) or (peg.1991).
- H2O + Acetylphosphate => Phosphate + Acetate + 2 H+ in the cytosol. Acetyl phosphate phosphohydrolase (EC 3.6.1.7), encoded by peg.1279.